# 2-Oxocarboxylic acid metabolism - Uruburuella testudinis
KEGG pathway ute01210
Organism: Uruburuella testudinis (Prokaryotes > Bacteria > Betaproteobacteria > Uruburuella)
Genes are placed on KEGG's reference pathway by orthology. The organism may not use every step.
Only part of this genome's gene assignments is listed here.
Class: Pathway map

## Valine/isoleucine biosynthesis, pyruvate => valine / 2-oxobutanoate => isoleucine (module M00019, complete in this genome)
1) Pyruvate => (S)-2-Acetolactate. (S)-2-Acetolactate + CO2 <=> 2 Pyruvate (R00226, EC 2.2.1.6). Catalysed by acetolactate synthase I/II/III large subunit: ilvB (LVJ83_09580); acetolactate synthase I/III small subunit: ilvN (LVJ83_09575).
2) (S)-2-Acetolactate <=> 3-Hydroxy-3-methyl-2-oxobutanoic acid (R05071, EC 1.1.1.86). Catalysed by ketol-acid reductoisomerase: ilvC (LVJ83_09565).
3) 3-Hydroxy-3-methyl-2-oxobutanoic acid => (R)-2,3-Dihydroxy-3-methylbutanoate. (R)-2,3-Dihydroxy-3-methylbutanoate + NADP+ <=> 3-Hydroxy-3-methyl-2-oxobutanoic acid + NADPH + H+ (R04440, EC 1.1.1.86). Catalysed by ketol-acid reductoisomerase: ilvC.
Alternative to steps 2-3: (S)-2-Acetolactate => (R)-2,3-Dihydroxy-3-methylbutanoate. (R)-2,3-Dihydroxy-3-methylbutanoate + NADP+ <=> (S)-2-Acetolactate + NADPH + H+ (R04439, EC 1.1.1.86). Catalysed by ketol-acid reductoisomerase: ilvC.
4) (R)-2,3-Dihydroxy-3-methylbutanoate => 3-Methyl-2-oxobutanoic acid. (R)-2,3-Dihydroxy-3-methylbutanoate <=> 3-Methyl-2-oxobutanoic acid + H2O (R04441, EC 4.2.1.9). Catalysed by dihydroxy-acid dehydratase: ilvD (LVJ83_05345).
5) 3-Methyl-2-oxobutanoic acid <=> L-Valine. L-Valine + 2-Oxoglutarate <=> 3-Methyl-2-oxobutanoic acid + L-Glutamate (R01214, EC 2.6.1.42). Catalysed by branched-chain amino acid aminotransferase: LVJ83_05490.
6) New starting compound: 2-Oxobutanoate => (S)-2-Aceto-2-hydroxybutanoate. Pyruvate + 2-Oxobutanoate <=> (S)-2-Aceto-2-hydroxybutanoate + CO2 (R08648, EC 2.2.1.6). Catalysed by acetolactate synthase I/II/III large subunit: ilvB; acetolactate synthase I/III small subunit: ilvN.
7) (S)-2-Aceto-2-hydroxybutanoate <=> (R)-3-Hydroxy-3-methyl-2-oxopentanoate (R05069, EC 1.1.1.86). Catalysed by ketol-acid reductoisomerase: ilvC.
8) (R)-3-Hydroxy-3-methyl-2-oxopentanoate => (R)-2,3-Dihydroxy-3-methylpentanoate. (R)-2,3-Dihydroxy-3-methylpentanoate + NADP+ <=> (R)-3-Hydroxy-3-methyl-2-oxopentanoate + NADPH + H+ (R05068, EC 1.1.1.86). Catalysed by ketol-acid reductoisomerase: ilvC.
9) (R)-2,3-Dihydroxy-3-methylpentanoate => (S)-3-Methyl-2-oxopentanoic acid. (R)-2,3-Dihydroxy-3-methylpentanoate <=> (S)-3-Methyl-2-oxopentanoic acid + H2O (R05070, EC 4.2.1.9). Catalysed by dihydroxy-acid dehydratase: ilvD.
10) (S)-3-Methyl-2-oxopentanoic acid <=> L-Isoleucine. L-Isoleucine + 2-Oxoglutarate <=> (S)-3-Methyl-2-oxopentanoic acid + L-Glutamate (R02199, EC 2.6.1.42). Catalysed by branched-chain amino acid aminotransferase: LVJ83_05490.

## Citrate cycle, first carbon oxidation, oxaloacetate => 2-oxoglutarate (module M00010, complete in this genome)
1) Oxaloacetate + Acetyl-CoA => Citrate. Citrate + CoA <=> Acetyl-CoA + H2O + Oxaloacetate (R00351, EC 2.3.3.1, 2.3.3.5). Catalysed by citrate synthase: gltA (LVJ83_05130); 2-methylcitrate synthase: prpC (LVJ83_02765).
2) Citrate => Isocitrate. Citrate <=> cis-Aconitate + H2O (R01325, EC 4.2.1.3). Catalysed by aconitate hydratase 2 / 2-methylisocitrate dehydratase: acnB (LVJ83_03170). Then: Isocitrate <=> cis-Aconitate + H2O (R01900, EC 4.2.1.3). Catalysed by aconitate hydratase 2 / 2-methylisocitrate dehydratase: acnB. Alternatively: Citrate <=> Isocitrate (R01324, EC 4.2.1.3). Catalysed by aconitate hydratase 2 / 2-methylisocitrate dehydratase: acnB.
3) Isocitrate => 2-Oxoglutarate. Isocitrate + NADP+ <=> Oxalosuccinate + NADPH + H+ (R01899, EC 1.1.1.42). Catalysed by isocitrate dehydrogenase: icd (LVJ83_09440). Then: Oxalosuccinate <=> 2-Oxoglutarate + CO2 (R00268, EC 1.1.1.42). Catalysed by isocitrate dehydrogenase: icd. Alternatively: Isocitrate + NADP+ <=> 2-Oxoglutarate + CO2 + NADPH + H+ (R00267, EC 1.1.1.42). Catalysed by isocitrate dehydrogenase: icd.

## Ornithine biosynthesis, glutamate => ornithine (module M00028, complete in this genome)
1) L-Glutamate => N-Acetyl-L-glutamate. Acetyl-CoA + L-Glutamate <=> CoA + N-Acetyl-L-glutamate (R00259, EC 2.3.1.1). Catalysed by glutamate N-acetyltransferase / amino-acid N-acetyltransferase: argJ (LVJ83_12520); amino-acid N-acetyltransferase: argA (LVJ83_02360).
2) N-Acetyl-L-glutamate => N-Acetyl-L-glutamate 5-phosphate. ATP + N-Acetyl-L-glutamate <=> ADP + N-Acetyl-L-glutamate 5-phosphate (R02649, EC 2.7.2.8). Catalysed by acetylglutamate kinase: argB (LVJ83_05915).
3) N-Acetyl-L-glutamate 5-phosphate => N-Acetyl-L-glutamate 5-semialdehyde. N-Acetyl-L-glutamate 5-semialdehyde + Orthophosphate + NADP+ <=> N-Acetyl-L-glutamate 5-phosphate + NADPH + H+ (R03443, EC 1.2.1.38). Catalysed by N-acetyl-gamma-glutamyl-phosphate reductase: argC (LVJ83_09265).
4) N-Acetyl-L-glutamate 5-semialdehyde => N-Acetylornithine. N-Acetylornithine + 2-Oxoglutarate <=> N-Acetyl-L-glutamate 5-semialdehyde + L-Glutamate (R02283, EC 2.6.1.11). Catalysed by acetylornithine/N-succinyldiaminopimelate aminotransferase: LVJ83_05920.
5) N-Acetylornithine => L-Ornithine. N-Acetylornithine + H2O <=> Acetate + L-Ornithine (R00669, EC 3.5.1.16). Catalysed by acetylornithine deacetylase: argE (LVJ83_01315). Alternatively: N-Acetylornithine + L-Glutamate <=> L-Ornithine + N-Acetyl-L-glutamate (R02282, EC 2.3.1.35). Catalysed by glutamate N-acetyltransferase / amino-acid N-acetyltransferase: argJ.

## Leucine biosynthesis, 2-oxoisovalerate => 2-oxoisocaproate (module M00432, complete in this genome)
1) 3-Methyl-2-oxobutanoic acid + Acetyl-CoA => alpha-Isopropylmalate. alpha-Isopropylmalate + CoA <=> Acetyl-CoA + 3-Methyl-2-oxobutanoic acid + H2O (R01213, EC 2.3.3.13). Catalysed by 2-isopropylmalate synthase: LVJ83_03585.
2) alpha-Isopropylmalate => (2R,3S)-3-Isopropylmalate. alpha-Isopropylmalate <=> 2-Isopropylmaleate + H2O (R03968, EC 4.2.1.33). Catalysed by 3-isopropylmalate/(R)-2-methylmalate dehydratase large subunit: leuC (LVJ83_09020); 3-isopropylmalate/(R)-2-methylmalate dehydratase small subunit: leuD (LVJ83_09035). Then: (2R,3S)-3-Isopropylmalate <=> 2-Isopropylmaleate + H2O (R04001, EC 4.2.1.33). Catalysed by 3-isopropylmalate/(R)-2-methylmalate dehydratase large subunit: leuC; 3-isopropylmalate/(R)-2-methylmalate dehydratase small subunit: leuD.
3) (2R,3S)-3-Isopropylmalate => 4-Methyl-2-oxopentanoate. (2R,3S)-3-Isopropylmalate + NAD+ <=> (2S)-2-Isopropyl-3-oxosuccinate + NADH + H+ (R04426, EC 1.1.1.85). Catalysed by 3-isopropylmalate dehydrogenase: leuB (LVJ83_09050). Then: 4-Methyl-2-oxopentanoate + CO2 <=> (2S)-2-Isopropyl-3-oxosuccinate (R01652). Non-enzymatic.

## Isoleucine biosynthesis, pyruvate => 2-oxobutanoate (module M00535, partly present)
1) Pyruvate => (R)-2-Methylmalate. Reaction R07399.
2) (R)-2-Methylmalate => 2-Methylmaleate. (R)-2-Methylmalate <=> 2-Methylmaleate + H2O (R03896, EC 4.2.1.35). Catalysed by 3-isopropylmalate/(R)-2-methylmalate dehydratase large subunit: leuC; 3-isopropylmalate/(R)-2-methylmalate dehydratase small subunit: leuD.
3) 2-Methylmaleate => D-erythro-3-Methylmalate. 2-Methylmaleate + H2O <=> D-erythro-3-Methylmalate (R03898, EC 4.2.1.35). Catalysed by 3-isopropylmalate/(R)-2-methylmalate dehydratase large subunit: leuC; 3-isopropylmalate/(R)-2-methylmalate dehydratase small subunit: leuD.
4) D-erythro-3-Methylmalate => 2-Oxobutanoate. 2-Oxobutanoate + CO2 + NADH + H+ <=> D-erythro-3-Methylmalate + NAD+ (R00994, EC 1.1.1.85). Catalysed by 3-isopropylmalate dehydrogenase: leuB.

## Further reactions
L-Aspartate => 4-Phospho-L-aspartate. ATP + L-Aspartate <=> ADP + 4-Phospho-L-aspartate (R00480, EC 2.7.2.4). Catalysed by aspartate kinase: LVJ83_02790.
4-Phospho-L-aspartate => L-Aspartate 4-semialdehyde. L-Aspartate 4-semialdehyde + Orthophosphate + NADP+ <=> 4-Phospho-L-aspartate + NADPH + H+ (R02291, EC 1.2.1.11). Catalysed by aspartate-semialdehyde dehydrogenase: asd (LVJ83_02205).
Links 2-Oxoglutarate + L-Phenylalanine and L-Glutamate + Phenylpyruvate. L-Phenylalanine + 2-Oxoglutarate <=> Phenylpyruvate + L-Glutamate (R00694, EC 2.6.1.1). Catalysed by aspartate aminotransferase: LVJ83_07465.
Links 2-Oxoglutarate + L-Tyrosine and L-Glutamate + 3-(4-Hydroxyphenyl)pyruvate. L-Tyrosine + 2-Oxoglutarate <=> 3-(4-Hydroxyphenyl)pyruvate + L-Glutamate (R00734, EC 2.6.1.1). Catalysed by aspartate aminotransferase: LVJ83_07465.
2-Oxoglutarate => Succinyl-CoA. 2-Oxoglutarate + CoA + NAD+ <=> Succinyl-CoA + CO2 + NADH + H+ (R08549, EC 1.2.1.105). Catalysed by 2-oxoglutarate dehydrogenase E1 component: LVJ83_05135; dihydrolipoyl dehydrogenase: LVJ83_03805, lpdA (LVJ83_05150), lpdA (LVJ83_07760); 2-oxoglutarate dehydrogenase E2 component (dihydrolipoamide succinyltransferase): odhB (LVJ83_05140).
2-Oxoadipate => Glutaryl-CoA. 2-Oxoadipate + CoA + NAD+ <=> Glutaryl-CoA + CO2 + NADH + H+ (R01933, EC 1.2.1.-). Catalysed by dihydrolipoyl dehydrogenase: LVJ83_03805, lpdA; 2-oxoglutarate dehydrogenase E2 component (dihydrolipoamide succinyltransferase): odhB.
Pyruvate => Acetyl-CoA. Pyruvate + CoA + NAD+ <=> Acetyl-CoA + CO2 + NADH + H+ (R00209, EC 1.2.1.104). Catalysed by pyruvate dehydrogenase E1 component: aceE (LVJ83_07770); dihydrolipoyl dehydrogenase: LVJ83_03805, lpdA; pyruvate dehydrogenase E2 component (dihydrolipoyllysine-residue acetyltransferase): aceF (LVJ83_07765).
3-Methyl-2-oxobutanoic acid => 2-Methylpropanoyl-CoA. 3-Methyl-2-oxobutanoic acid + CoA + NAD+ <=> 2-Methylpropanoyl-CoA + CO2 + NADH + H+ (R01210, EC 1.2.1.25). Catalysed by dihydrolipoyl dehydrogenase: LVJ83_03805, lpdA.
2-Oxobutanoate <=> (S)-2-Aminobutanoate. (S)-2-Aminobutanoate + 2-Oxoglutarate <=> 2-Oxobutanoate + L-Glutamate (R10991, EC 2.6.1.42). Catalysed by branched-chain amino acid aminotransferase: LVJ83_05490.
(S)-3-Methyl-2-oxopentanoic acid => (S)-2-Methylbutanoyl-CoA. (S)-3-Methyl-2-oxopentanoic acid + CoA + NAD+ <=> (S)-2-Methylbutanoyl-CoA + CO2 + NADH + H+ (R03171, EC 1.2.1.25). Catalysed by dihydrolipoyl dehydrogenase: LVJ83_03805, lpdA.
Oxaloacetate <=> L-Aspartate. L-Aspartate + 2-Oxoglutarate <=> Oxaloacetate + L-Glutamate (R00355, EC 2.6.1.1). Catalysed by aspartate aminotransferase: LVJ83_07465.
alpha-Isopropylmalate => (2R,3S)-3-Isopropylmalate. (2R,3S)-3-Isopropylmalate <=> alpha-Isopropylmalate (R10170, EC 4.2.1.33). Catalysed by 3-isopropylmalate/(R)-2-methylmalate dehydratase large subunit: leuC; 3-isopropylmalate/(R)-2-methylmalate dehydratase small subunit: leuD.
(2R,3S)-3-Isopropylmalate => 4-Methyl-2-oxopentanoate. (2R,3S)-3-Isopropylmalate + NAD+ <=> 4-Methyl-2-oxopentanoate + CO2 + NADH + H+ (R10052, EC 1.1.1.85). Catalysed by 3-isopropylmalate dehydrogenase: leuB.
4-Methyl-2-oxopentanoate <=> L-Leucine. L-Leucine + 2-Oxoglutarate <=> 4-Methyl-2-oxopentanoate + L-Glutamate (R01090, EC 2.6.1.42). Catalysed by branched-chain amino acid aminotransferase: LVJ83_05490.
4-Methyl-2-oxopentanoate => 3-Methylbutanoyl-CoA. 4-Methyl-2-oxopentanoate + CoA + NAD+ <=> 3-Methylbutanoyl-CoA + CO2 + NADH + H+ (R01651, EC 1.2.1.25). Catalysed by dihydrolipoyl dehydrogenase: LVJ83_03805, lpdA.
2-(2'-Methylthio)ethylmalic acid <=> 3-(2'-Methylthio)ethylmalic acid (R08620, EC 4.2.1.170). Catalysed by 3-isopropylmalate/(R)-2-methylmalate dehydratase large subunit: leuC.
Links 2-Oxo-5-methylthiopentanoic acid and Homomethionine. 2-Oxo-5-methylthiopentanoic acid + L-Amino acid <=> Homomethionine + 2-Oxo acid (R08622, EC 2.6.1.-). Catalysed by branched-chain amino acid aminotransferase: LVJ83_05490.
2-(3'-Methylthio)propylmalic acid <=> 3-(3'-Methylthio)propylmalic acid (R08624, EC 4.2.1.170). Catalysed by 3-isopropylmalate/(R)-2-methylmalate dehydratase large subunit: leuC.
Links 2-Oxo-6-methylthiohexanoic acid and Dihomomethionine. 2-Oxo-6-methylthiohexanoic acid + L-Amino acid <=> Dihomomethionine + 2-Oxo acid (R08626, EC 2.6.1.-). Catalysed by branched-chain amino acid aminotransferase: LVJ83_05490.
2-(4'-Methylthio)butylmalic acid <=> 3-(4'-Methylthio)butylmalic acid (R08628, EC 4.2.1.170). Catalysed by 3-isopropylmalate/(R)-2-methylmalate dehydratase large subunit: leuC.
2-(5'-Methylthio)pentylmalic acid <=> 3-(5'-Methylthio)pentylmalic acid (R08634, EC 4.2.1.170). Catalysed by 3-isopropylmalate/(R)-2-methylmalate dehydratase large subunit: leuC.
2-(6'-Methylthio)hexylmalic acid <=> 3-(6'-Methylthio)hexylmalic acid (R08641, EC 4.2.1.170). Catalysed by 3-isopropylmalate/(R)-2-methylmalate dehydratase large subunit: leuC.
2-(7'-Methylthio)heptylmalic acid <=> 3-(7'-Methylthio)heptylmalic acid (R08645, EC 4.2.1.170). Catalysed by 3-isopropylmalate/(R)-2-methylmalate dehydratase large subunit: leuC.

## Modules complete in this genome
Valine/isoleucine biosynthesis, pyruvate => valine / 2-oxobutanoate => isoleucine (M00019)
Ornithine biosynthesis, glutamate => ornithine (M00028)
Citrate cycle, first carbon oxidation, oxaloacetate => 2-oxoglutarate (M00010)
Citrate cycle, second carbon oxidation, 2-oxoglutarate => oxaloacetate (M00011)
Leucine biosynthesis, 2-oxoisovalerate => 2-oxoisocaproate (M00432)
Pyruvate oxidation, pyruvate => acetyl-CoA (M00307)
